Rectum.out.p_ctg.gfa.seq.fa.len.circular.fa.090 (ParkinsonLab/ChickenGIT_modeling): glutaminyl-tRNAgln biosynthesis via transamidation
Organism: an organism or community that the file does not name
3 reactions and 1 gene.

reaction | equation | compartment | EC | gene rule | PMID
rxn00189_c0: L-Glutamine amidohydrolase | H2O + L-Glutamine → NH3 + L-Glutamate | cytosol | 3.5.1.38, 3.5.1.2 | - | -
rxn06937_c0: L-Glutamate:tRNA(Glu) ligase (AMP-forming) | ATP + L-Glutamate + tRNA-Glu → PPi + H+ + AMP + L-Glutamyl-tRNA-Glu | cytosol | 6.1.1.17 | Rectum_out_p_ctg_gfa_seq_fa_len_circular_532798_534342 | -
rxn01153_c0: D-Glutamine amidohydrolase | H2O + D-Glutamine → NH3 + D-Glutamate | cytosol | 3.5.1.38, 3.5.1.2 | - | -